One subsystem of AGORA2 Campylobacter coli LMG 23342, a genome-scale metabolic model of Campylobacter coli LMG 23342, version 2.01: 3 reactions and 3 genes.

- ATP + Dimethylallyl diphosphate + proton <=> Isopentenyladenosine-5-triphosphate + Diphosphate in the cytosol. 2-Isopentenyl-diphosphate:ATP delta2-isopentenyltransferase, encoded by CCO78_RS07500 or WP_002825188.1.
- O-Acetyl-L-serine + trans-Zeatin <=> Acetate + proton + Lupinate in the cytosol. O-Acetyl-L-serine acetate-lyase (adding N6-substituted adenine), encoded by WP_002781555.1.
- ADP + Dimethylallyl diphosphate + proton <=> Isopnetenyladenosine-5-diphosphate + Diphosphate in the cytosol. 2-Isopentenyl-diphosphate:ADP delta2-isopentenyltransferase, encoded by CCO78_RS07500 or WP_002825188.1.

Subsystem: Zeatin biosynthesis